One subsystem of Lactobacillus salivarius strain CCuG2753OB (Tjmoutinho/Lactobacillus), a genome-scale metabolic model of Ligilactobacillus salivarius: 3 reactions and 1 gene.
The model file names no subsystems; reactions are grouped by the subsystem or pathway that their identifiers have in BiGG, VMH, KEGG or MetaCyc, so a group may be only a fragment of its pathway.

1. rxn07680, EC 1.1.1.211, 1.1.1.35
   NAD + 3-Hydroxy-OPC8-CoA <=> NADH + H+ + 3-Oxo-OPC8-CoA  (cytosol)
   Genes: 1624__SBML_DOTBSBML_DOT__peg_._839

2. rxn07688, EC 1.1.1.211, 1.1.1.35
   NAD + 3-Hydroxy-OPC4-CoA <=> NADH + H+ + 3-Oxo-OPC4-CoA  (cytosol)
   Genes: 1624__SBML_DOTBSBML_DOT__peg_._839

3. rxn07684, EC 1.1.1.211, 1.1.1.35
   NAD + 3-Hydroxy-OPC6-CoA <=> NADH + H+ + 3-Oxo-OPC6-CoA  (cytosol)
   Genes: 1624__SBML_DOTBSBML_DOT__peg_._839

Subsystem: alpha-Linolenic acid metabolism